One subsystem of BiGGr 562_58371, a genome-scale metabolic model of Escherichia coli (genome 562.58371): 14 reactions and 12 genes.
The model file names no subsystems; reactions are grouped by the subsystem or pathway that their identifiers have in BiGG, VMH, KEGG or MetaCyc, so a group may be only a fragment of its pathway.

1. HCO3 equilibration reaction
   CO2 + H2O <=> hydron + hydrogencarbonate  (cytosol)
   Genes: EBJKCNLA_02900 or EBJKCNLA_02683

2. Cyanate aminohydrolase, EC 4.2.1.104
   cyanate + 3 hydron + hydrogencarbonate => 2 CO2 + ammonium  (cytosol)
   Genes: EBJKCNLA_02682

3. Ureidoglycolate hydrolase, EC 3.5.1.116, 3.5.3.19
   H2O + 2 hydron + (-)-ureidoglycolate => CO2 + glyoxylate + 2 ammonium  (cytosol)
   Genes: EBJKCNLA_02512

4. Carbamate kinase, EC 2.7.2.2
   ATP(4-) + CO2 + ammonium <=> ADP(3-) + carbamoyl phosphate(2-) + 2 hydron  (cytosol)
   Genes: EBJKCNLA_02496

5. NADH:flavorubredoxin oxidoreductase, EC 1.7.1.14
   hydron + NADH(2-) + 2 nitric oxide => H2O + dinitrogen oxide + NAD(1-)  (cytosol)
   Genes: EBJKCNLA_00103 and EBJKCNLA_00104

6. Allantoate amidinohydrolase
   allantoate + H2O + 2 hydron => CO2 + ammonium + (S)-2-ureidoglycine zwitterion  (cytosol)
   Genes: EBJKCNLA_02502

7. ureidoglycine aminohydrolase
   H2O + (S)-2-ureidoglycine zwitterion => ammonium + (-)-ureidoglycolate  (cytosol)
   Genes: EBJKCNLA_02503

8. allantoinase, EC 3.5.2.5
   1-(5-hydroxy-2-oxo-2,3-dihydroimidazol-4-yl)urea + H2O => allantoate + hydron  (cytosol)
   Genes: EBJKCNLA_02506

9. nitric oxide dioxygenase, EC 1.14.12.17
   NADPH(4-) + 2 nitric oxide + 2 dioxygen => hydron + NADP(3-) + 2 nitrate  (cytosol)
   Genes: EBJKCNLA_00232

10. nitric oxide dioxygenase, EC 1.14.12.17
   NADH(2-) + 2 nitric oxide + 2 dioxygen => hydron + NAD(1-) + 2 nitrate  (cytosol)
   Genes: EBJKCNLA_00232

11. oxamate transcarbamoylase, EC 2.1.3.5
   oxalurate + phosphate => carbamoyl phosphate(2-) + oxamate  (cytosol)

12. 4-(2-Aminoethyl)-1,2-benzenediol:oxygen oxidoreductase(deaminating)(flavin-containing), EC 1.4.3.21, 1.4.3.4, 1.4.9.2
   dopaminium(1+) + H2O + dioxygen => 3,4-dihydroxyphenylacetaldehyde + hydrogen peroxide + ammonium  (periplasm)
   Genes: GAP

13. Tyramine:oxygen oxidoreductase(deaminating)(flavin-containing) (periplasm), EC 1.4.3.21, 1.4.3.22, 1.4.3.4
   H2O + dioxygen + tyraminium => (4-hydroxyphenyl)acetaldehyde + hydrogen peroxide + ammonium  (periplasm)
   Genes: GAP

14. Phenethylamine oxidase, EC 1.4.3.21, 1.4.3.22, 1.4.3.4
   H2O + dioxygen + 2-phenylethanaminium => hydrogen peroxide + ammonium + phenylacetaldehyde  (periplasm)
   Genes: GAP

Genes: EBJKCNLA_02900, EBJKCNLA_02683, EBJKCNLA_02506, EBJKCNLA_02682, EBJKCNLA_02512, EBJKCNLA_02496, EBJKCNLA_00232, EBJKCNLA_00103, EBJKCNLA_00104, EBJKCNLA_02502, EBJKCNLA_02503, GAP

Subsystem: Nitrogen metabolism